One subsystem of KEGG-1 (Salb-GEM), a genome-scale metabolic model of Streptomyces albus J1074: 16 reactions and 17 genes.

reaction | equation | compartment | EC | gene rule | PMID
Succinyl-CoA:L-homoserine O-succinyltransferase | Succinyl-CoA + L-Homoserine ⇌ CoA + O-Succinyl-L-homoserine | system | 2.3.1.46 | WP_003951481.1 | -
O4-succinyl-L-homoserine:hydrogen sulfide S-(3-amino-3-carboxypropyl)transferase; | Hydrogen sulfide + O-Succinyl-L-homoserine ⇌ Succinate + L-Homocysteine | system | 2.5.1.48, 2.5.1.- | WP_003948335.1 or WP_015507527.1 | -
Taurine, 2-oxoglutarate:O2 oxidoreductase (sulfite-forming) | Oxygen + 2-Oxoglutarate + Taurine ⇌ CO2 + Succinate + Sulfite + Aminoacetaldehyde | system | 1.14.11.17 | WP_003946802.1 | -
Sulfite:oxygen oxidoreductase | H2O + Oxygen + Sulfite ⇌ Hydrogen peroxide + Sulfate | system | 1.8.3.1 | WP_003951482.1 | -
ATP:sulfate adenylyltransferase | ATP + Sulfate ⇌ Diphosphate + Adenylyl sulfate | system | 2.7.7.4 | WP_003951628.1 or WP_003951629.1 | -
ATP:adenylylsulfate 3'-phosphotransferase | ATP + Adenylyl sulfate ⇌ ADP + 3'-Phosphoadenylyl sulfate | system | 2.7.1.25 | WP_003951630.1 or WP_003951628.1 | -
adenosine 3',5'-bisphosphate,sulfite:oxidized-thioredoxin oxidoreductase (3'-phosphoadenosine-5'-phosphosulfate -forming) | 3'-Phosphoadenylyl sulfate + Thioredoxin ⇌ Adenosine 3',5'-bisphosphate + Sulfite + Thioredoxin disulfide | system | 1.8.4.8 | WP_003951631.1 | -
Hydrogen-sulfide:ferredoxin oxidoreductase | 3 H2O + 6 Oxidized ferredoxin + Hydrogen sulfide ⇌ 6 H+ + Sulfite + 6 Reduced ferredoxin | system | 1.8.7.1 | WP_003951633.1 | -
thiosulfate:cyanide sulfurtranserase | Cyanide ion + Thiosulfate ⇌ Sulfite + Thiocyanate | system | 2.8.1.1 | WP_008406655.1 or WP_003949044.1 | -
R10151 | 5 H2O + 8 Ferricytochrome c + Thiosulfate ⇌ 2 Sulfate + 10 H+ + 8 Ferrocytochrome c | system | - | WP_003951482.1 | -
L-homocysteine hydrogen-sulfide-lyase (deaminating; 2-oxobutanoate-forming) | H2O + L-Homocysteine → Ammonia + 2-Oxobutanoate + Hydrogen sulfide | system | 4.4.1.2 | WP_003948335.1 or WP_015507527.1 | -
O3-acetyl-L-serine:hydrogen-sulfide 2-amino-2-carboxyethyltransferase; | Hydrogen sulfide + O-Acetyl-L-serine ⇌ Acetate + L-Cysteine | system | 2.5.1.47, 2.5.1.65 | WP_003952280.1 | -
alkanesulfonate, reduced-FMN:oxygen oxidoreductase | Oxygen + Reduced FMN + Alkanesulfonate → H2O + FMN + Aldehyde + Sulfite | system | 1.14.14.5 | WP_003948815.1 or WP_003952180.1 | -
methanesulfonate,FMNH2:oxygen oxidoreductase | Oxygen + Reduced FMN + Methanesulfonic acid → H2O + FMN + Formaldehyde + Sulfite | system | 1.14.14.5, 1.14.14.34 | WP_003948815.1 or WP_003952180.1 | -
3-(methylthio)propanoate:CoA ligase (AMP-forming) | ATP + CoA + 3-(Methylthio)propanoate → Diphosphate + AMP + 3-(Methylthio)propanoyl-CoA | system | 6.2.1.44 | WP_086014575.1 | -
R11130 | FAD + 3-(Methylthio)propanoyl-CoA → FADH2 + 3-(Methylthio)acryloyl-CoA | system | 1.3.8.- | WP_003949294.1 | -

Genes: WP_003951630.1, WP_003951628.1, WP_003951629.1, WP_003951482.1, WP_003951633.1, WP_003952280.1, WP_003948335.1, WP_015507527.1, WP_003951481.1, WP_008406655.1, WP_003949044.1, WP_003951631.1, WP_003946802.1, WP_003948815.1, WP_003952180.1, WP_086014575.1, WP_003949294.1

Subsystem: Sulfur metabolism